Organism: Homo sapiens

## Associated metabolites
TG(20:4(5Z,8Z,11Z,14Z)/16:1(9Z)/22:5(4Z,7Z,10Z,13Z,16Z)); TG(20:4(5Z,8Z,11Z,14Z)/16:1(9Z)/18:3(9Z,12Z,15Z)); TG(20:4(5Z,8Z,11Z,14Z)/16:1(9Z)/18:4(6Z,9Z,12Z,15Z)); TG(20:4(5Z,8Z,11Z,14Z)/16:1(9Z)/20:4(8Z,11Z,14Z,17Z)); TG(20:4(5Z,8Z,11Z,14Z)/16:1(9Z)/20:5(5Z,8Z,11Z,14Z,17Z)); TG(20:4(5Z,8Z,11Z,14Z)/16:1(9Z)/22:5(7Z,10Z,13Z,16Z,19Z)); TG(20:4(5Z,8Z,11Z,14Z)/16:1(9Z)/22:6(4Z,7Z,10Z,13Z,16Z,19Z)); TG(20:4(5Z,8Z,11Z,14Z)/16:1(9Z)/O-18:0); TG(20:4(5Z,8Z,11Z,14Z)/18:1(11Z)/22:2(13Z,16Z)); TG(20:4(5Z,8Z,11Z,14Z)/18:1(11Z)/22:4(7Z,10Z,13Z,16Z)); TG(20:4(5Z,8Z,11Z,14Z)/18:1(11Z)/22:5(4Z,7Z,10Z,13Z,16Z)); TG(20:4(5Z,8Z,11Z,14Z)/18:1(11Z)/18:3(9Z,12Z,15Z)); TG(20:4(5Z,8Z,11Z,14Z)/18:1(11Z)/18:4(6Z,9Z,12Z,15Z)); TG(20:4(5Z,8Z,11Z,14Z)/18:1(11Z)/20:4(8Z,11Z,14Z,17Z)); TG(20:4(5Z,8Z,11Z,14Z)/18:1(11Z)/20:5(5Z,8Z,11Z,14Z,17Z)); TG(20:4(5Z,8Z,11Z,14Z)/18:1(11Z)/22:5(7Z,10Z,13Z,16Z,19Z)); TG(20:4(5Z,8Z,11Z,14Z)/18:1(11Z)/22:6(4Z,7Z,10Z,13Z,16Z,19Z)); TG(20:4(5Z,8Z,11Z,14Z)/18:1(11Z)/O-18:0); TG(20:4(5Z,8Z,11Z,14Z)/18:1(9Z)/20:4(5Z,8Z,11Z,14Z)); TG(20:4(5Z,8Z,11Z,14Z)/18:1(9Z)/22:2(13Z,16Z)); TG(20:4(5Z,8Z,11Z,14Z)/18:1(9Z)/22:4(7Z,10Z,13Z,16Z)); TG(20:4(5Z,8Z,11Z,14Z)/18:1(9Z)/22:5(4Z,7Z,10Z,13Z,16Z)); TG(20:4(5Z,8Z,11Z,14Z)/18:1(9Z)/18:4(6Z,9Z,12Z,15Z)); TG(20:4(5Z,8Z,11Z,14Z)/18:1(9Z)/20:4(8Z,11Z,14Z,17Z)); TG(20:4(5Z,8Z,11Z,14Z)/18:1(9Z)/O-18:0); TG(20:4(5Z,8Z,11Z,14Z)/20:1(11Z)/20:4(5Z,8Z,11Z,14Z)); TG(20:4(5Z,8Z,11Z,14Z)/20:1(11Z)/22:2(13Z,16Z)); TG(20:4(5Z,8Z,11Z,14Z)/20:1(11Z)/22:4(7Z,10Z,13Z,16Z)); TG(20:4(5Z,8Z,11Z,14Z)/20:1(11Z)/22:5(4Z,7Z,10Z,13Z,16Z)); TG(20:4(5Z,8Z,11Z,14Z)/20:1(11Z)/18:3(9Z,12Z,15Z)); TG(20:4(5Z,8Z,11Z,14Z)/20:1(11Z)/18:4(6Z,9Z,12Z,15Z)); TG(20:4(5Z,8Z,11Z,14Z)/20:1(11Z)/20:4(8Z,11Z,14Z,17Z)); TG(20:4(5Z,8Z,11Z,14Z)/20:1(11Z)/20:5(5Z,8Z,11Z,14Z,17Z)); TG(20:4(5Z,8Z,11Z,14Z)/20:1(11Z)/22:5(7Z,10Z,13Z,16Z,19Z)); TG(20:4(5Z,8Z,11Z,14Z)/20:1(11Z)/22:6(4Z,7Z,10Z,13Z,16Z,19Z)); TG(20:4(5Z,8Z,11Z,14Z)/20:1(11Z)/O-18:0); TG(20:4(5Z,8Z,11Z,14Z)/20:3(5Z,8Z,11Z)/20:4(5Z,8Z,11Z,14Z)); TG(20:4(5Z,8Z,11Z,14Z)/20:3(5Z,8Z,11Z)/22:2(13Z,16Z)); TG(20:4(5Z,8Z,11Z,14Z)/20:3(5Z,8Z,11Z)/22:4(7Z,10Z,13Z,16Z)); TG(20:4(5Z,8Z,11Z,14Z)/20:3(5Z,8Z,11Z)/22:5(4Z,7Z,10Z,13Z,16Z)); TG(20:4(5Z,8Z,11Z,14Z)/20:3(5Z,8Z,11Z)/18:3(9Z,12Z,15Z)); TG(20:4(5Z,8Z,11Z,14Z)/20:3(5Z,8Z,11Z)/18:4(6Z,9Z,12Z,15Z)); TG(20:4(5Z,8Z,11Z,14Z)/20:3(5Z,8Z,11Z)/20:4(8Z,11Z,14Z,17Z)); TG(20:4(5Z,8Z,11Z,14Z)/20:3(5Z,8Z,11Z)/20:5(5Z,8Z,11Z,14Z,17Z)); TG(20:4(5Z,8Z,11Z,14Z)/20:3(5Z,8Z,11Z)/22:5(7Z,10Z,13Z,16Z,19Z)); TG(20:4(5Z,8Z,11Z,14Z)/20:3(5Z,8Z,11Z)/22:6(4Z,7Z,10Z,13Z,16Z,19Z)); TG(20:4(5Z,8Z,11Z,14Z)/20:3(5Z,8Z,11Z)/O-18:0); TG(20:4(5Z,8Z,11Z,14Z)/22:1(13Z)/20:4(5Z,8Z,11Z,14Z)); TG(20:4(5Z,8Z,11Z,14Z)/22:1(13Z)/22:2(13Z,16Z)); TG(20:4(5Z,8Z,11Z,14Z)/22:1(13Z)/22:4(7Z,10Z,13Z,16Z)); TG(20:4(5Z,8Z,11Z,14Z)/22:1(13Z)/22:5(4Z,7Z,10Z,13Z,16Z)); TG(20:4(5Z,8Z,11Z,14Z)/22:1(13Z)/18:3(9Z,12Z,15Z)); TG(20:4(5Z,8Z,11Z,14Z)/22:1(13Z)/18:4(6Z,9Z,12Z,15Z)); TG(20:4(5Z,8Z,11Z,14Z)/22:1(13Z)/20:4(8Z,11Z,14Z,17Z)); TG(20:4(5Z,8Z,11Z,14Z)/22:1(13Z)/20:5(5Z,8Z,11Z,14Z,17Z)); TG(20:4(5Z,8Z,11Z,14Z)/22:1(13Z)/22:5(7Z,10Z,13Z,16Z,19Z)); TG(20:4(5Z,8Z,11Z,14Z)/22:1(13Z)/22:6(4Z,7Z,10Z,13Z,16Z,19Z)); TG(20:4(5Z,8Z,11Z,14Z)/22:1(13Z)/O-18:0); TG(20:4(5Z,8Z,11Z,14Z)/24:1(15Z)/20:4(5Z,8Z,11Z,14Z)); TG(20:4(5Z,8Z,11Z,14Z)/24:1(15Z)/22:2(13Z,16Z)); TG(20:4(5Z,8Z,11Z,14Z)/24:1(15Z)/22:4(7Z,10Z,13Z,16Z)); TG(20:4(5Z,8Z,11Z,14Z)/24:1(15Z)/22:5(4Z,7Z,10Z,13Z,16Z)); TG(20:4(5Z,8Z,11Z,14Z)/24:1(15Z)/18:3(9Z,12Z,15Z)); TG(20:4(5Z,8Z,11Z,14Z)/24:1(15Z)/18:4(6Z,9Z,12Z,15Z)); TG(20:4(5Z,8Z,11Z,14Z)/24:1(15Z)/20:4(8Z,11Z,14Z,17Z)); TG(20:4(5Z,8Z,11Z,14Z)/24:1(15Z)/20:5(5Z,8Z,11Z,14Z,17Z)); TG(20:4(5Z,8Z,11Z,14Z)/24:1(15Z)/22:5(7Z,10Z,13Z,16Z,19Z)); TG(20:4(5Z,8Z,11Z,14Z)/24:1(15Z)/22:6(4Z,7Z,10Z,13Z,16Z,19Z)); TG(20:4(5Z,8Z,11Z,14Z)/24:1(15Z)/O-18:0); TG(20:4(5Z,8Z,11Z,14Z)/18:2(9Z,12Z)/20:4(5Z,8Z,11Z,14Z)); TG(20:4(5Z,8Z,11Z,14Z)/18:2(9Z,12Z)/22:2(13Z,16Z)); TG(20:4(5Z,8Z,11Z,14Z)/18:2(9Z,12Z)/22:4(7Z,10Z,13Z,16Z)); TG(20:4(5Z,8Z,11Z,14Z)/18:2(9Z,12Z)/22:5(4Z,7Z,10Z,13Z,16Z)); TG(20:4(5Z,8Z,11Z,14Z)/18:2(9Z,12Z)/18:4(6Z,9Z,12Z,15Z)); TG(20:4(5Z,8Z,11Z,14Z)/18:2(9Z,12Z)/20:4(8Z,11Z,14Z,17Z)); TG(20:4(5Z,8Z,11Z,14Z)/18:2(9Z,12Z)/O-18:0); TG(20:4(5Z,8Z,11Z,14Z)/18:3(6Z,9Z,12Z)/20:4(5Z,8Z,11Z,14Z)); TG(20:4(5Z,8Z,11Z,14Z)/18:3(6Z,9Z,12Z)/22:2(13Z,16Z)); TG(20:4(5Z,8Z,11Z,14Z)/18:3(6Z,9Z,12Z)/22:4(7Z,10Z,13Z,16Z)); TG(20:4(5Z,8Z,11Z,14Z)/18:3(6Z,9Z,12Z)/22:5(4Z,7Z,10Z,13Z,16Z)); TG(20:4(5Z,8Z,11Z,14Z)/18:3(6Z,9Z,12Z)/18:3(9Z,12Z,15Z)); TG(20:4(5Z,8Z,11Z,14Z)/18:3(6Z,9Z,12Z)/18:4(6Z,9Z,12Z,15Z)); TG(20:4(5Z,8Z,11Z,14Z)/18:3(6Z,9Z,12Z)/20:4(8Z,11Z,14Z,17Z)); TG(20:4(5Z,8Z,11Z,14Z)/18:3(6Z,9Z,12Z)/20:5(5Z,8Z,11Z,14Z,17Z)); TG(20:4(5Z,8Z,11Z,14Z)/18:3(6Z,9Z,12Z)/22:5(7Z,10Z,13Z,16Z,19Z)); TG(20:4(5Z,8Z,11Z,14Z)/18:3(6Z,9Z,12Z)/22:6(4Z,7Z,10Z,13Z,16Z,19Z)); TG(20:4(5Z,8Z,11Z,14Z)/18:3(6Z,9Z,12Z)/O-18:0); TG(20:4(5Z,8Z,11Z,14Z)/20:2n6/20:4(5Z,8Z,11Z,14Z)); TG(20:4(5Z,8Z,11Z,14Z)/20:2n6/22:2(13Z,16Z)); TG(20:4(5Z,8Z,11Z,14Z)/20:2n6/22:4(7Z,10Z,13Z,16Z)); TG(20:4(5Z,8Z,11Z,14Z)/20:2n6/22:5(4Z,7Z,10Z,13Z,16Z)); TG(20:4(5Z,8Z,11Z,14Z)/20:2n6/18:3(9Z,12Z,15Z)); TG(20:4(5Z,8Z,11Z,14Z)/20:2n6/18:4(6Z,9Z,12Z,15Z)); TG(20:4(5Z,8Z,11Z,14Z)/20:2n6/20:4(8Z,11Z,14Z,17Z)); TG(20:4(5Z,8Z,11Z,14Z)/20:2n6/20:5(5Z,8Z,11Z,14Z,17Z)); TG(20:4(5Z,8Z,11Z,14Z)/20:2n6/22:5(7Z,10Z,13Z,16Z,19Z)); TG(20:4(5Z,8Z,11Z,14Z)/20:2n6/22:6(4Z,7Z,10Z,13Z,16Z,19Z)); TG(20:4(5Z,8Z,11Z,14Z)/20:2n6/O-18:0); TG(20:4(5Z,8Z,11Z,14Z)/20:3n6/20:4(5Z,8Z,11Z,14Z)); TG(20:4(5Z,8Z,11Z,14Z)/20:3n6/22:2(13Z,16Z)); TG(20:4(5Z,8Z,11Z,14Z)/20:3n6/22:4(7Z,10Z,13Z,16Z)); TG(20:4(5Z,8Z,11Z,14Z)/20:3n6/22:5(4Z,7Z,10Z,13Z,16Z)); TG(20:4(5Z,8Z,11Z,14Z)/20:3n6/18:3(9Z,12Z,15Z)); TG(20:4(5Z,8Z,11Z,14Z)/20:3n6/18:4(6Z,9Z,12Z,15Z)); TG(20:4(5Z,8Z,11Z,14Z)/20:3n6/20:4(8Z,11Z,14Z,17Z)); TG(20:4(5Z,8Z,11Z,14Z)/20:3n6/20:5(5Z,8Z,11Z,14Z,17Z)); TG(20:4(5Z,8Z,11Z,14Z)/20:3n6/22:5(7Z,10Z,13Z,16Z,19Z)); TG(20:4(5Z,8Z,11Z,14Z)/20:3n6/22:6(4Z,7Z,10Z,13Z,16Z,19Z)); TG(20:4(5Z,8Z,11Z,14Z)/20:3n6/O-18:0); TG(20:4(5Z,8Z,11Z,14Z)/20:4(5Z,8Z,11Z,14Z)/22:2(13Z,16Z)); TG(20:4(5Z,8Z,11Z,14Z)/20:4(5Z,8Z,11Z,14Z)/22:4(7Z,10Z,13Z,16Z)); TG(20:4(5Z,8Z,11Z,14Z)/20:4(5Z,8Z,11Z,14Z)/22:5(4Z,7Z,10Z,13Z,16Z)); TG(20:4(5Z,8Z,11Z,14Z)/20:4(5Z,8Z,11Z,14Z)/18:4(6Z,9Z,12Z,15Z)); TG(20:4(5Z,8Z,11Z,14Z)/20:4(5Z,8Z,11Z,14Z)/20:4(8Z,11Z,14Z,17Z)); TG(20:4(5Z,8Z,11Z,14Z)/20:4(5Z,8Z,11Z,14Z)/20:5(5Z,8Z,11Z,14Z,17Z)); TG(20:4(5Z,8Z,11Z,14Z)/20:4(5Z,8Z,11Z,14Z)/22:5(7Z,10Z,13Z,16Z,19Z)); TG(20:4(5Z,8Z,11Z,14Z)/20:4(5Z,8Z,11Z,14Z)/O-18:0); TG(20:4(5Z,8Z,11Z,14Z)/22:2(13Z,16Z)/20:4(5Z,8Z,11Z,14Z)); TG(20:4(5Z,8Z,11Z,14Z)/22:2(13Z,16Z)/22:2(13Z,16Z)); TG(20:4(5Z,8Z,11Z,14Z)/22:2(13Z,16Z)/22:4(7Z,10Z,13Z,16Z)); TG(20:4(5Z,8Z,11Z,14Z)/22:2(13Z,16Z)/22:5(4Z,7Z,10Z,13Z,16Z)); TG(20:4(5Z,8Z,11Z,14Z)/22:2(13Z,16Z)/18:3(9Z,12Z,15Z)); TG(20:4(5Z,8Z,11Z,14Z)/22:2(13Z,16Z)/18:4(6Z,9Z,12Z,15Z)); TG(20:4(5Z,8Z,11Z,14Z)/22:2(13Z,16Z)/20:4(8Z,11Z,14Z,17Z)); TG(20:4(5Z,8Z,11Z,14Z)/22:2(13Z,16Z)/20:5(5Z,8Z,11Z,14Z,17Z)); TG(20:4(5Z,8Z,11Z,14Z)/22:2(13Z,16Z)/22:5(7Z,10Z,13Z,16Z,19Z)); TG(20:4(5Z,8Z,11Z,14Z)/22:2(13Z,16Z)/22:6(4Z,7Z,10Z,13Z,16Z,19Z)); TG(20:4(5Z,8Z,11Z,14Z)/22:2(13Z,16Z)/O-18:0); TG(20:4(5Z,8Z,11Z,14Z)/22:4(7Z,10Z,13Z,16Z)/20:4(5Z,8Z,11Z,14Z)); TG(20:4(5Z,8Z,11Z,14Z)/22:4(7Z,10Z,13Z,16Z)/22:2(13Z,16Z)); TG(20:4(5Z,8Z,11Z,14Z)/22:4(7Z,10Z,13Z,16Z)/22:4(7Z,10Z,13Z,16Z)); TG(20:4(5Z,8Z,11Z,14Z)/22:4(7Z,10Z,13Z,16Z)/22:5(4Z,7Z,10Z,13Z,16Z)); TG(20:4(5Z,8Z,11Z,14Z)/22:4(7Z,10Z,13Z,16Z)/18:3(9Z,12Z,15Z)); TG(20:4(5Z,8Z,11Z,14Z)/22:4(7Z,10Z,13Z,16Z)/18:4(6Z,9Z,12Z,15Z)); TG(20:4(5Z,8Z,11Z,14Z)/22:4(7Z,10Z,13Z,16Z)/20:4(8Z,11Z,14Z,17Z)); TG(20:4(5Z,8Z,11Z,14Z)/22:4(7Z,10Z,13Z,16Z)/20:5(5Z,8Z,11Z,14Z,17Z)); TG(20:4(5Z,8Z,11Z,14Z)/22:4(7Z,10Z,13Z,16Z)/22:5(7Z,10Z,13Z,16Z,19Z)); TG(20:4(5Z,8Z,11Z,14Z)/22:4(7Z,10Z,13Z,16Z)/22:6(4Z,7Z,10Z,13Z,16Z,19Z)); TG(20:4(5Z,8Z,11Z,14Z)/22:4(7Z,10Z,13Z,16Z)/O-18:0); TG(20:4(5Z,8Z,11Z,14Z)/22:5(4Z,7Z,10Z,13Z,16Z)/20:4(5Z,8Z,11Z,14Z)); TG(20:4(5Z,8Z,11Z,14Z)/22:5(4Z,7Z,10Z,13Z,16Z)/22:2(13Z,16Z)); TG(20:4(5Z,8Z,11Z,14Z)/22:5(4Z,7Z,10Z,13Z,16Z)/22:4(7Z,10Z,13Z,16Z)); TG(20:4(5Z,8Z,11Z,14Z)/22:5(4Z,7Z,10Z,13Z,16Z)/22:5(4Z,7Z,10Z,13Z,16Z)); TG(20:4(5Z,8Z,11Z,14Z)/22:5(4Z,7Z,10Z,13Z,16Z)/18:3(9Z,12Z,15Z)); TG(20:4(5Z,8Z,11Z,14Z)/22:5(4Z,7Z,10Z,13Z,16Z)/18:4(6Z,9Z,12Z,15Z)); TG(20:4(5Z,8Z,11Z,14Z)/22:5(4Z,7Z,10Z,13Z,16Z)/20:4(8Z,11Z,14Z,17Z)); TG(20:4(5Z,8Z,11Z,14Z)/22:5(4Z,7Z,10Z,13Z,16Z)/20:5(5Z,8Z,11Z,14Z,17Z)); TG(20:4(5Z,8Z,11Z,14Z)/22:5(4Z,7Z,10Z,13Z,16Z)/22:5(7Z,10Z,13Z,16Z,19Z)); TG(20:4(5Z,8Z,11Z,14Z)/22:5(4Z,7Z,10Z,13Z,16Z)/22:6(4Z,7Z,10Z,13Z,16Z,19Z)); TG(20:4(5Z,8Z,11Z,14Z)/22:5(4Z,7Z,10Z,13Z,16Z)/O-18:0); TG(20:4(5Z,8Z,11Z,14Z)/18:3(9Z,12Z,15Z)/20:4(5Z,8Z,11Z,14Z)); TG(20:4(5Z,8Z,11Z,14Z)/18:3(9Z,12Z,15Z)/22:2(13Z,16Z)); TG(20:4(5Z,8Z,11Z,14Z)/18:3(9Z,12Z,15Z)/22:4(7Z,10Z,13Z,16Z)); TG(20:4(5Z,8Z,11Z,14Z)/18:3(9Z,12Z,15Z)/22:5(4Z,7Z,10Z,13Z,16Z)); TG(20:4(5Z,8Z,11Z,14Z)/18:3(9Z,12Z,15Z)/18:3(9Z,12Z,15Z)); TG(20:4(5Z,8Z,11Z,14Z)/18:3(9Z,12Z,15Z)/18:4(6Z,9Z,12Z,15Z)); TG(20:4(5Z,8Z,11Z,14Z)/18:3(9Z,12Z,15Z)/20:4(8Z,11Z,14Z,17Z)); TG(20:4(5Z,8Z,11Z,14Z)/18:3(9Z,12Z,15Z)/20:5(5Z,8Z,11Z,14Z,17Z)); TG(20:4(5Z,8Z,11Z,14Z)/18:3(9Z,12Z,15Z)/22:5(7Z,10Z,13Z,16Z,19Z)); TG(20:4(5Z,8Z,11Z,14Z)/18:3(9Z,12Z,15Z)/22:6(4Z,7Z,10Z,13Z,16Z,19Z)); TG(20:4(5Z,8Z,11Z,14Z)/18:3(9Z,12Z,15Z)/O-18:0); TG(20:4(5Z,8Z,11Z,14Z)/18:4(6Z,9Z,12Z,15Z)/20:4(5Z,8Z,11Z,14Z)); TG(20:4(5Z,8Z,11Z,14Z)/18:4(6Z,9Z,12Z,15Z)/22:2(13Z,16Z)); TG(20:4(5Z,8Z,11Z,14Z)/18:4(6Z,9Z,12Z,15Z)/22:4(7Z,10Z,13Z,16Z)); TG(20:4(5Z,8Z,11Z,14Z)/18:4(6Z,9Z,12Z,15Z)/22:5(4Z,7Z,10Z,13Z,16Z)); TG(20:4(5Z,8Z,11Z,14Z)/18:4(6Z,9Z,12Z,15Z)/18:3(9Z,12Z,15Z)); TG(20:4(5Z,8Z,11Z,14Z)/18:4(6Z,9Z,12Z,15Z)/18:4(6Z,9Z,12Z,15Z)); TG(20:4(5Z,8Z,11Z,14Z)/18:4(6Z,9Z,12Z,15Z)/20:4(8Z,11Z,14Z,17Z)); TG(20:4(5Z,8Z,11Z,14Z)/18:4(6Z,9Z,12Z,15Z)/20:5(5Z,8Z,11Z,14Z,17Z)); TG(20:4(5Z,8Z,11Z,14Z)/18:4(6Z,9Z,12Z,15Z)/22:5(7Z,10Z,13Z,16Z,19Z)); TG(20:4(5Z,8Z,11Z,14Z)/18:4(6Z,9Z,12Z,15Z)/22:6(4Z,7Z,10Z,13Z,16Z,19Z)); TG(20:4(5Z,8Z,11Z,14Z)/18:4(6Z,9Z,12Z,15Z)/O-18:0); TG(20:4(5Z,8Z,11Z,14Z)/20:4(8Z,11Z,14Z,17Z)/20:4(5Z,8Z,11Z,14Z)); TG(20:4(5Z,8Z,11Z,14Z)/20:4(8Z,11Z,14Z,17Z)/22:2(13Z,16Z)); TG(20:4(5Z,8Z,11Z,14Z)/20:4(8Z,11Z,14Z,17Z)/22:4(7Z,10Z,13Z,16Z)); TG(20:4(5Z,8Z,11Z,14Z)/20:4(8Z,11Z,14Z,17Z)/22:5(4Z,7Z,10Z,13Z,16Z)); TG(20:4(5Z,8Z,11Z,14Z)/20:4(8Z,11Z,14Z,17Z)/18:3(9Z,12Z,15Z)); TG(20:4(5Z,8Z,11Z,14Z)/20:4(8Z,11Z,14Z,17Z)/18:4(6Z,9Z,12Z,15Z)); TG(20:4(5Z,8Z,11Z,14Z)/20:4(8Z,11Z,14Z,17Z)/20:4(8Z,11Z,14Z,17Z)); TG(20:4(5Z,8Z,11Z,14Z)/20:4(8Z,11Z,14Z,17Z)/20:5(5Z,8Z,11Z,14Z,17Z)); TG(20:4(5Z,8Z,11Z,14Z)/20:4(8Z,11Z,14Z,17Z)/22:5(7Z,10Z,13Z,16Z,19Z)); TG(20:4(5Z,8Z,11Z,14Z)/20:4(8Z,11Z,14Z,17Z)/22:6(4Z,7Z,10Z,13Z,16Z,19Z)); TG(20:4(5Z,8Z,11Z,14Z)/20:4(8Z,11Z,14Z,17Z)/O-18:0); TG(20:4(5Z,8Z,11Z,14Z)/20:5(5Z,8Z,11Z,14Z,17Z)/20:4(5Z,8Z,11Z,14Z)); TG(20:4(5Z,8Z,11Z,14Z)/20:5(5Z,8Z,11Z,14Z,17Z)/22:2(13Z,16Z)); TG(20:4(5Z,8Z,11Z,14Z)/20:5(5Z,8Z,11Z,14Z,17Z)/22:4(7Z,10Z,13Z,16Z)); TG(20:4(5Z,8Z,11Z,14Z)/20:5(5Z,8Z,11Z,14Z,17Z)/22:5(4Z,7Z,10Z,13Z,16Z)); TG(20:4(5Z,8Z,11Z,14Z)/20:5(5Z,8Z,11Z,14Z,17Z)/18:3(9Z,12Z,15Z)); TG(20:4(5Z,8Z,11Z,14Z)/20:5(5Z,8Z,11Z,14Z,17Z)/18:4(6Z,9Z,12Z,15Z)); TG(20:4(5Z,8Z,11Z,14Z)/20:5(5Z,8Z,11Z,14Z,17Z)/20:4(8Z,11Z,14Z,17Z)); TG(20:4(5Z,8Z,11Z,14Z)/20:5(5Z,8Z,11Z,14Z,17Z)/20:5(5Z,8Z,11Z,14Z,17Z)); TG(20:4(5Z,8Z,11Z,14Z)/20:5(5Z,8Z,11Z,14Z,17Z)/22:5(7Z,10Z,13Z,16Z,19Z)); TG(20:4(5Z,8Z,11Z,14Z)/20:5(5Z,8Z,11Z,14Z,17Z)/22:6(4Z,7Z,10Z,13Z,16Z,19Z)); TG(20:4(5Z,8Z,11Z,14Z)/20:5(5Z,8Z,11Z,14Z,17Z)/O-18:0); TG(20:4(5Z,8Z,11Z,14Z)/22:5(7Z,10Z,13Z,16Z,19Z)/20:4(5Z,8Z,11Z,14Z)); TG(20:4(5Z,8Z,11Z,14Z)/22:5(7Z,10Z,13Z,16Z,19Z)/22:2(13Z,16Z)); TG(20:4(5Z,8Z,11Z,14Z)/22:5(7Z,10Z,13Z,16Z,19Z)/22:4(7Z,10Z,13Z,16Z)); TG(20:4(5Z,8Z,11Z,14Z)/22:5(7Z,10Z,13Z,16Z,19Z)/22:5(4Z,7Z,10Z,13Z,16Z)); TG(20:4(5Z,8Z,11Z,14Z)/22:5(7Z,10Z,13Z,16Z,19Z)/18:3(9Z,12Z,15Z)); TG(20:4(5Z,8Z,11Z,14Z)/22:5(7Z,10Z,13Z,16Z,19Z)/18:4(6Z,9Z,12Z,15Z)); TG(20:4(5Z,8Z,11Z,14Z)/22:5(7Z,10Z,13Z,16Z,19Z)/20:4(8Z,11Z,14Z,17Z)); TG(20:4(5Z,8Z,11Z,14Z)/22:5(7Z,10Z,13Z,16Z,19Z)/20:5(5Z,8Z,11Z,14Z,17Z)); TG(20:4(5Z,8Z,11Z,14Z)/22:5(7Z,10Z,13Z,16Z,19Z)/22:5(7Z,10Z,13Z,16Z,19Z)); TG(20:4(5Z,8Z,11Z,14Z)/22:5(7Z,10Z,13Z,16Z,19Z)/22:6(4Z,7Z,10Z,13Z,16Z,19Z)); TG(20:4(5Z,8Z,11Z,14Z)/22:5(7Z,10Z,13Z,16Z,19Z)/O-18:0); TG(20:4(5Z,8Z,11Z,14Z)/22:6(4Z,7Z,10Z,13Z,16Z,19Z)/20:4(5Z,8Z,11Z,14Z)); TG(20:4(5Z,8Z,11Z,14Z)/22:6(4Z,7Z,10Z,13Z,16Z,19Z)/22:2(13Z,16Z)); TG(20:4(5Z,8Z,11Z,14Z)/22:6(4Z,7Z,10Z,13Z,16Z,19Z)/22:4(7Z,10Z,13Z,16Z)); TG(20:4(5Z,8Z,11Z,14Z)/22:6(4Z,7Z,10Z,13Z,16Z,19Z)/22:5(4Z,7Z,10Z,13Z,16Z)); TG(20:4(5Z,8Z,11Z,14Z)/22:6(4Z,7Z,10Z,13Z,16Z,19Z)/18:3(9Z,12Z,15Z)); TG(20:4(5Z,8Z,11Z,14Z)/22:6(4Z,7Z,10Z,13Z,16Z,19Z)/18:4(6Z,9Z,12Z,15Z)); TG(20:4(5Z,8Z,11Z,14Z)/22:6(4Z,7Z,10Z,13Z,16Z,19Z)/20:4(8Z,11Z,14Z,17Z)); TG(20:4(5Z,8Z,11Z,14Z)/22:6(4Z,7Z,10Z,13Z,16Z,19Z)/20:5(5Z,8Z,11Z,14Z,17Z)); TG(20:4(5Z,8Z,11Z,14Z)/22:6(4Z,7Z,10Z,13Z,16Z,19Z)/22:5(7Z,10Z,13Z,16Z,19Z)); TG(20:4(5Z,8Z,11Z,14Z)/22:6(4Z,7Z,10Z,13Z,16Z,19Z)/22:6(4Z,7Z,10Z,13Z,16Z,19Z)); TG(20:4(5Z,8Z,11Z,14Z)/22:6(4Z,7Z,10Z,13Z,16Z,19Z)/O-18:0); TG(20:4(5Z,8Z,11Z,14Z)/O-18:0/20:4(5Z,8Z,11Z,14Z)); TG(20:4(5Z,8Z,11Z,14Z)/O-18:0/22:2(13Z,16Z)); TG(20:4(5Z,8Z,11Z,14Z)/O-18:0/22:4(7Z,10Z,13Z,16Z)); TG(20:4(5Z,8Z,11Z,14Z)/O-18:0/22:5(4Z,7Z,10Z,13Z,16Z)); TG(20:4(5Z,8Z,11Z,14Z)/O-18:0/18:3(9Z,12Z,15Z)); TG(20:4(5Z,8Z,11Z,14Z)/O-18:0/18:4(6Z,9Z,12Z,15Z)); TG(20:4(5Z,8Z,11Z,14Z)/O-18:0/20:4(8Z,11Z,14Z,17Z)); TG(20:4(5Z,8Z,11Z,14Z)/O-18:0/20:5(5Z,8Z,11Z,14Z,17Z)); TG(20:4(5Z,8Z,11Z,14Z)/O-18:0/22:5(7Z,10Z,13Z,16Z,19Z)); TG(20:4(5Z,8Z,11Z,14Z)/O-18:0/22:6(4Z,7Z,10Z,13Z,16Z,19Z)); TG(22:2(13Z,16Z)/14:0/22:2(13Z,16Z)); TG(22:2(13Z,16Z)/14:0/22:4(7Z,10Z,13Z,16Z)); TG(22:2(13Z,16Z)/14:0/22:5(4Z,7Z,10Z,13Z,16Z)); TG(22:2(13Z,16Z)/14:0/18:3(9Z,12Z,15Z)); TG(22:2(13Z,16Z)/14:0/18:4(6Z,9Z,12Z,15Z)); TG(22:2(13Z,16Z)/14:0/20:4(8Z,11Z,14Z,17Z)); TG(22:2(13Z,16Z)/14:0/20:5(5Z,8Z,11Z,14Z,17Z)); TG(22:2(13Z,16Z)/14:0/22:5(7Z,10Z,13Z,16Z,19Z)); TG(22:2(13Z,16Z)/14:0/22:6(4Z,7Z,10Z,13Z,16Z,19Z)); TG(22:2(13Z,16Z)/14:0/O-18:0); TG(22:2(13Z,16Z)/15:0/22:2(13Z,16Z)); TG(22:2(13Z,16Z)/15:0/22:4(7Z,10Z,13Z,16Z)); TG(22:2(13Z,16Z)/15:0/22:5(4Z,7Z,10Z,13Z,16Z)); TG(22:2(13Z,16Z)/15:0/18:3(9Z,12Z,15Z)); TG(22:2(13Z,16Z)/15:0/18:4(6Z,9Z,12Z,15Z)); TG(22:2(13Z,16Z)/15:0/20:4(8Z,11Z,14Z,17Z)); TG(22:2(13Z,16Z)/15:0/20:5(5Z,8Z,11Z,14Z,17Z)); TG(22:2(13Z,16Z)/15:0/22:5(7Z,10Z,13Z,16Z,19Z)); TG(22:2(13Z,16Z)/15:0/22:6(4Z,7Z,10Z,13Z,16Z,19Z)); TG(22:2(13Z,16Z)/15:0/O-18:0); TG(22:2(13Z,16Z)/16:0/22:2(13Z,16Z)); TG(22:2(13Z,16Z)/16:0/22:4(7Z,10Z,13Z,16Z)); TG(22:2(13Z,16Z)/16:0/22:5(4Z,7Z,10Z,13Z,16Z)); TG(22:2(13Z,16Z)/16:0/18:3(9Z,12Z,15Z)); TG(22:2(13Z,16Z)/16:0/18:4(6Z,9Z,12Z,15Z)); TG(22:2(13Z,16Z)/16:0/20:4(8Z,11Z,14Z,17Z)); TG(22:2(13Z,16Z)/16:0/20:5(5Z,8Z,11Z,14Z,17Z)); TG(22:2(13Z,16Z)/16:0/22:5(7Z,10Z,13Z,16Z,19Z)); TG(22:2(13Z,16Z)/16:0/22:6(4Z,7Z,10Z,13Z,16Z,19Z)); TG(22:2(13Z,16Z)/16:0/O-18:0); TG(22:2(13Z,16Z)/18:0/22:2(13Z,16Z)); TG(22:2(13Z,16Z)/18:0/22:4(7Z,10Z,13Z,16Z)); TG(22:2(13Z,16Z)/18:0/22:5(4Z,7Z,10Z,13Z,16Z)); TG(22:2(13Z,16Z)/18:0/18:3(9Z,12Z,15Z)); TG(22:2(13Z,16Z)/18:0/18:4(6Z,9Z,12Z,15Z)); TG(22:2(13Z,16Z)/18:0/20:4(8Z,11Z,14Z,17Z)); TG(22:2(13Z,16Z)/18:0/20:5(5Z,8Z,11Z,14Z,17Z)); TG(22:2(13Z,16Z)/18:0/22:5(7Z,10Z,13Z,16Z,19Z)); TG(22:2(13Z,16Z)/18:0/22:6(4Z,7Z,10Z,13Z,16Z,19Z)); TG(22:2(13Z,16Z)/18:0/O-18:0); TG(22:2(13Z,16Z)/20:0/22:2(13Z,16Z)); TG(22:2(13Z,16Z)/20:0/22:4(7Z,10Z,13Z,16Z)); TG(22:2(13Z,16Z)/20:0/22:5(4Z,7Z,10Z,13Z,16Z)); TG(22:2(13Z,16Z)/20:0/18:3(9Z,12Z,15Z)); TG(22:2(13Z,16Z)/20:0/18:4(6Z,9Z,12Z,15Z)); TG(22:2(13Z,16Z)/20:0/20:4(8Z,11Z,14Z,17Z)); TG(22:2(13Z,16Z)/20:0/20:5(5Z,8Z,11Z,14Z,17Z)); TG(22:2(13Z,16Z)/20:0/22:5(7Z,10Z,13Z,16Z,19Z)); TG(22:2(13Z,16Z)/20:0/22:6(4Z,7Z,10Z,13Z,16Z,19Z)); TG(22:2(13Z,16Z)/20:0/O-18:0); TG(22:2(13Z,16Z)/22:0/22:2(13Z,16Z)); TG(22:2(13Z,16Z)/22:0/22:4(7Z,10Z,13Z,16Z)); TG(22:2(13Z,16Z)/22:0/22:5(4Z,7Z,10Z,13Z,16Z)); TG(22:2(13Z,16Z)/22:0/18:3(9Z,12Z,15Z)); TG(22:2(13Z,16Z)/22:0/18:4(6Z,9Z,12Z,15Z)); TG(22:2(13Z,16Z)/22:0/20:4(8Z,11Z,14Z,17Z)); TG(22:2(13Z,16Z)/22:0/20:5(5Z,8Z,11Z,14Z,17Z)); TG(22:2(13Z,16Z)/22:0/22:5(7Z,10Z,13Z,16Z,19Z)); TG(22:2(13Z,16Z)/22:0/22:6(4Z,7Z,10Z,13Z,16Z,19Z)); TG(22:2(13Z,16Z)/22:0/O-18:0); TG(22:2(13Z,16Z)/24:0/22:2(13Z,16Z)); TG(22:2(13Z,16Z)/24:0/22:4(7Z,10Z,13Z,16Z)); TG(22:2(13Z,16Z)/24:0/22:5(4Z,7Z,10Z,13Z,16Z)); TG(22:2(13Z,16Z)/24:0/18:3(9Z,12Z,15Z)); TG(22:2(13Z,16Z)/24:0/18:4(6Z,9Z,12Z,15Z)); TG(22:2(13Z,16Z)/24:0/20:4(8Z,11Z,14Z,17Z)); TG(22:2(13Z,16Z)/24:0/20:5(5Z,8Z,11Z,14Z,17Z)); TG(22:2(13Z,16Z)/24:0/22:5(7Z,10Z,13Z,16Z,19Z)); TG(22:2(13Z,16Z)/24:0/22:6(4Z,7Z,10Z,13Z,16Z,19Z)); TG(22:2(13Z,16Z)/24:0/O-18:0); TG(22:2(13Z,16Z)/14:1(9Z)/22:2(13Z,16Z)); TG(22:2(13Z,16Z)/14:1(9Z)/22:4(7Z,10Z,13Z,16Z)); TG(22:2(13Z,16Z)/14:1(9Z)/22:5(4Z,7Z,10Z,13Z,16Z)); TG(22:2(13Z,16Z)/14:1(9Z)/18:3(9Z,12Z,15Z)); TG(22:2(13Z,16Z)/14:1(9Z)/18:4(6Z,9Z,12Z,15Z)); TG(22:2(13Z,16Z)/14:1(9Z)/20:4(8Z,11Z,14Z,17Z)); TG(22:2(13Z,16Z)/14:1(9Z)/20:5(5Z,8Z,11Z,14Z,17Z)); TG(22:2(13Z,16Z)/14:1(9Z)/22:5(7Z,10Z,13Z,16Z,19Z)); TG(22:2(13Z,16Z)/14:1(9Z)/22:6(4Z,7Z,10Z,13Z,16Z,19Z)); TG(22:2(13Z,16Z)/14:1(9Z)/O-18:0); TG(22:2(13Z,16Z)/16:1(9Z)/22:2(13Z,16Z)); TG(22:2(13Z,16Z)/16:1(9Z)/22:4(7Z,10Z,13Z,16Z)); TG(22:2(13Z,16Z)/16:1(9Z)/22:5(4Z,7Z,10Z,13Z,16Z)); TG(22:2(13Z,16Z)/16:1(9Z)/18:3(9Z,12Z,15Z)); TG(22:2(13Z,16Z)/16:1(9Z)/18:4(6Z,9Z,12Z,15Z)); TG(22:2(13Z,16Z)/16:1(9Z)/20:4(8Z,11Z,14Z,17Z)); TG(22:2(13Z,16Z)/16:1(9Z)/20:5(5Z,8Z,11Z,14Z,17Z)); TG(22:2(13Z,16Z)/16:1(9Z)/22:5(7Z,10Z,13Z,16Z,19Z)); TG(22:2(13Z,16Z)/16:1(9Z)/22:6(4Z,7Z,10Z,13Z,16Z,19Z)); TG(22:2(13Z,16Z)/16:1(9Z)/O-18:0); TG(22:2(13Z,16Z)/18:1(11Z)/22:2(13Z,16Z)); TG(22:2(13Z,16Z)/18:1(11Z)/22:4(7Z,10Z,13Z,16Z)); TG(22:2(13Z,16Z)/18:1(11Z)/22:5(4Z,7Z,10Z,13Z,16Z)); TG(22:2(13Z,16Z)/18:1(11Z)/18:3(9Z,12Z,15Z)); TG(22:2(13Z,16Z)/18:1(11Z)/18:4(6Z,9Z,12Z,15Z)); TG(22:2(13Z,16Z)/18:1(11Z)/20:4(8Z,11Z,14Z,17Z)); TG(22:2(13Z,16Z)/18:1(11Z)/20:5(5Z,8Z,11Z,14Z,17Z)); TG(22:2(13Z,16Z)/18:1(11Z)/22:5(7Z,10Z,13Z,16Z,19Z)); TG(22:2(13Z,16Z)/18:1(11Z)/22:6(4Z,7Z,10Z,13Z,16Z,19Z)); TG(22:2(13Z,16Z)/18:1(11Z)/O-18:0); TG(22:2(13Z,16Z)/18:1(9Z)/22:2(13Z,16Z)); TG(22:2(13Z,16Z)/18:1(9Z)/22:4(7Z,10Z,13Z,16Z)); TG(22:2(13Z,16Z)/18:1(9Z)/22:5(4Z,7Z,10Z,13Z,16Z)); TG(22:2(13Z,16Z)/18:1(9Z)/18:3(9Z,12Z,15Z)); TG(22:2(13Z,16Z)/18:1(9Z)/18:4(6Z,9Z,12Z,15Z)); TG(22:2(13Z,16Z)/18:1(9Z)/20:4(8Z,11Z,14Z,17Z)); TG(22:2(13Z,16Z)/18:1(9Z)/20:5(5Z,8Z,11Z,14Z,17Z)); TG(22:2(13Z,16Z)/18:1(9Z)/22:5(7Z,10Z,13Z,16Z,19Z)); TG(22:2(13Z,16Z)/18:1(9Z)/22:6(4Z,7Z,10Z,13Z,16Z,19Z)); TG(22:2(13Z,16Z)/18:1(9Z)/O-18:0); TG(22:2(13Z,16Z)/20:1(11Z)/22:2(13Z,16Z)); TG(22:2(13Z,16Z)/20:1(11Z)/22:4(7Z,10Z,13Z,16Z)); TG(22:2(13Z,16Z)/20:1(11Z)/22:5(4Z,7Z,10Z,13Z,16Z)); TG(22:2(13Z,16Z)/20:1(11Z)/18:3(9Z,12Z,15Z)); TG(22:2(13Z,16Z)/20:1(11Z)/18:4(6Z,9Z,12Z,15Z)); TG(22:2(13Z,16Z)/20:1(11Z)/20:4(8Z,11Z,14Z,17Z)); TG(22:2(13Z,16Z)/20:1(11Z)/20:5(5Z,8Z,11Z,14Z,17Z)); TG(22:2(13Z,16Z)/20:1(11Z)/22:5(7Z,10Z,13Z,16Z,19Z)); TG(22:2(13Z,16Z)/20:1(11Z)/22:6(4Z,7Z,10Z,13Z,16Z,19Z)); TG(22:2(13Z,16Z)/20:1(11Z)/O-18:0); TG(22:2(13Z,16Z)/20:3(5Z,8Z,11Z)/22:2(13Z,16Z)); TG(22:2(13Z,16Z)/20:3(5Z,8Z,11Z)/22:4(7Z,10Z,13Z,16Z)); TG(22:2(13Z,16Z)/20:3(5Z,8Z,11Z)/22:5(4Z,7Z,10Z,13Z,16Z)); TG(22:2(13Z,16Z)/20:3(5Z,8Z,11Z)/18:3(9Z,12Z,15Z)); TG(22:2(13Z,16Z)/20:3(5Z,8Z,11Z)/18:4(6Z,9Z,12Z,15Z)); TG(22:2(13Z,16Z)/20:3(5Z,8Z,11Z)/20:4(8Z,11Z,14Z,17Z)); TG(22:2(13Z,16Z)/20:3(5Z,8Z,11Z)/20:5(5Z,8Z,11Z,14Z,17Z)); TG(22:2(13Z,16Z)/20:3(5Z,8Z,11Z)/22:5(7Z,10Z,13Z,16Z,19Z)); TG(22:2(13Z,16Z)/20:3(5Z,8Z,11Z)/22:6(4Z,7Z,10Z,13Z,16Z,19Z)); TG(22:2(13Z,16Z)/20:3(5Z,8Z,11Z)/O-18:0); TG(22:2(13Z,16Z)/22:1(13Z)/22:2(13Z,16Z)); TG(22:2(13Z,16Z)/22:1(13Z)/22:4(7Z,10Z,13Z,16Z)); TG(22:2(13Z,16Z)/22:1(13Z)/22:5(4Z,7Z,10Z,13Z,16Z)); TG(22:2(13Z,16Z)/22:1(13Z)/18:3(9Z,12Z,15Z)); TG(22:2(13Z,16Z)/22:1(13Z)/18:4(6Z,9Z,12Z,15Z)); TG(22:2(13Z,16Z)/22:1(13Z)/20:4(8Z,11Z,14Z,17Z)); TG(22:2(13Z,16Z)/22:1(13Z)/20:5(5Z,8Z,11Z,14Z,17Z)); TG(22:2(13Z,16Z)/22:1(13Z)/22:5(7Z,10Z,13Z,16Z,19Z)); TG(22:2(13Z,16Z)/22:1(13Z)/22:6(4Z,7Z,10Z,13Z,16Z,19Z)); TG(22:2(13Z,16Z)/22:1(13Z)/O-18:0); TG(22:2(13Z,16Z)/24:1(15Z)/22:2(13Z,16Z)); TG(22:2(13Z,16Z)/24:1(15Z)/22:4(7Z,10Z,13Z,16Z)); TG(22:2(13Z,16Z)/24:1(15Z)/22:5(4Z,7Z,10Z,13Z,16Z)); TG(22:2(13Z,16Z)/24:1(15Z)/18:3(9Z,12Z,15Z)); TG(22:2(13Z,16Z)/24:1(15Z)/18:4(6Z,9Z,12Z,15Z)); TG(22:2(13Z,16Z)/24:1(15Z)/20:4(8Z,11Z,14Z,17Z)); TG(22:2(13Z,16Z)/24:1(15Z)/20:5(5Z,8Z,11Z,14Z,17Z)); TG(22:2(13Z,16Z)/24:1(15Z)/22:5(7Z,10Z,13Z,16Z,19Z)); TG(22:2(13Z,16Z)/24:1(15Z)/22:6(4Z,7Z,10Z,13Z,16Z,19Z)); TG(22:2(13Z,16Z)/24:1(15Z)/O-18:0); TG(22:2(13Z,16Z)/18:2(9Z,12Z)/22:2(13Z,16Z)); TG(22:2(13Z,16Z)/18:2(9Z,12Z)/22:4(7Z,10Z,13Z,16Z)); TG(22:2(13Z,16Z)/18:2(9Z,12Z)/22:5(4Z,7Z,10Z,13Z,16Z)); TG(22:2(13Z,16Z)/18:2(9Z,12Z)/18:3(9Z,12Z,15Z)); TG(22:2(13Z,16Z)/18:2(9Z,12Z)/18:4(6Z,9Z,12Z,15Z)); TG(22:2(13Z,16Z)/18:2(9Z,12Z)/20:4(8Z,11Z,14Z,17Z)); TG(22:2(13Z,16Z)/18:2(9Z,12Z)/20:5(5Z,8Z,11Z,14Z,17Z)); TG(22:2(13Z,16Z)/18:2(9Z,12Z)/22:5(7Z,10Z,13Z,16Z,19Z)); TG(22:2(13Z,16Z)/18:2(9Z,12Z)/22:6(4Z,7Z,10Z,13Z,16Z,19Z)); TG(22:2(13Z,16Z)/18:2(9Z,12Z)/O-18:0); TG(22:2(13Z,16Z)/18:3(6Z,9Z,12Z)/22:2(13Z,16Z)); TG(22:2(13Z,16Z)/18:3(6Z,9Z,12Z)/22:4(7Z,10Z,13Z,16Z)); TG(22:2(13Z,16Z)/18:3(6Z,9Z,12Z)/22:5(4Z,7Z,10Z,13Z,16Z)); TG(22:2(13Z,16Z)/18:3(6Z,9Z,12Z)/18:3(9Z,12Z,15Z)); TG(22:2(13Z,16Z)/18:3(6Z,9Z,12Z)/18:4(6Z,9Z,12Z,15Z)); TG(22:2(13Z,16Z)/18:3(6Z,9Z,12Z)/20:4(8Z,11Z,14Z,17Z)); TG(22:2(13Z,16Z)/18:3(6Z,9Z,12Z)/20:5(5Z,8Z,11Z,14Z,17Z)); TG(22:2(13Z,16Z)/18:3(6Z,9Z,12Z)/22:5(7Z,10Z,13Z,16Z,19Z)); TG(22:2(13Z,16Z)/18:3(6Z,9Z,12Z)/22:6(4Z,7Z,10Z,13Z,16Z,19Z)); TG(22:2(13Z,16Z)/18:3(6Z,9Z,12Z)/O-18:0); TG(22:2(13Z,16Z)/20:2n6/22:2(13Z,16Z)); TG(22:2(13Z,16Z)/20:2n6/22:4(7Z,10Z,13Z,16Z)); TG(22:2(13Z,16Z)/20:2n6/22:5(4Z,7Z,10Z,13Z,16Z)); TG(22:2(13Z,16Z)/20:2n6/18:3(9Z,12Z,15Z))

Protein: Hormone-sensitive lipase (gene LIPE, UniProt Q05469, HMDBP00531, locus 19q13.2); also called HSL (part 24 of 28)